iVcor (maureencarey/paradigm): Oxidative Phosphorylation
Organism: an organism or community that the file does not name
8 reactions.
The model file names no subsystems; reactions are grouped by the subsystem or pathway that their identifiers have in BiGG, VMH, KEGG or MetaCyc, so a group may be only a fragment of its pathway.

- H+ + Nicotinamide adenine dinucleotide phosphate - reduced + Oxidized thioredoxin -> Nicotinamide adenine dinucleotide phosphate + Reduced thioredoxin in the cytoplasm. Thioredoxin reductase (NADPH) (EC 1.8.1.9, 1.6.4.5), no gene assigned.
- Glycerol 3-phosphate + Menaquinone 8 -> Dihydroxyacetone phosphate + Menaquinol 8 in the cytoplasm. Glycerol-3-phosphate dehydrogenase (menaquinone-8), no gene assigned.
- Glycerol 3-phosphate + Ubiquinone-8 -> Dihydroxyacetone phosphate + Ubiquinol-8 in the cytoplasm. Glycerol-3-phosphate dehydrogenase (ubiquinone-8), no gene assigned.
- ATP [cytoplasm] + Calcium [extracellular] + H2O [cytoplasm] -> ADP [cytoplasm] + Calcium [cytoplasm] + H+ [cytoplasm] + Phosphate [cytoplasm]. Calcium transport via ABC system (EC 3.6.3.8), no gene assigned.
- 2-Demethylmenaquinone 8 + Glycerol 3-phosphate -> 2-Demethylmenaquinol 8 + Dihydroxyacetone phosphate in the cytoplasm. Glycerol-3-phosphate dehydrogenase (demethylmenaquinone-8) (EC 1.1.99.5), no gene assigned.
- ADP [cytoplasm] + 4 H+ [extracellular] + Phosphate [cytoplasm] -> ATP [cytoplasm] + H2O [cytoplasm] + 3 H+ [cytoplasm]. ATP synthase (four protons for one ATP) (EC 3.6.3.14), no gene assigned.
- H2O + Diphosphate -> 2 Phosphate in the cytoplasm. Inorganic diphosphatase (EC 3.6.1.1), no gene assigned.
- H2O + Diphosphate -> 2 Phosphate in the cytoplasm. Inorganic pyrophosphatase (EC 3.6.1.1), no gene assigned.